A KEGG organism pathway
Organism: Yersinia pseudotuberculosis 1 (Prokaryotes > Bacteria > Enterobacteria > Yersinia)
Genes are placed on KEGG's reference pathway by orthology. The organism may not use every step.

[Reactions]
  trans-3-Chloro-2-propene-1-ol => trans-3-Chloroallyl aldehyde. trans-3-Chloro-2-propene-1-ol + NAD+ <=> trans-3-Chloroallyl aldehyde + NADH + H+ (R05233, EC 1.1.1.1). Catalysed by S-(hydroxymethyl)glutathione dehydrogenase / alcohol dehydrogenase: BZ23_1134; acetaldehyde dehydrogenase / alcohol dehydrogenase: adhE (BZ23_1668); alcohol dehydrogenase: fucO (BZ23_4022).
  cis-3-Chloro-2-propene-1-ol => cis-3-Chloroallyl aldehyde. cis-3-Chloro-2-propene-1-ol + NAD+ <=> cis-3-Chloroallyl aldehyde + NADH + H+ (R05234, EC 1.1.1.1). Catalysed by S-(hydroxymethyl)glutathione dehydrogenase / alcohol dehydrogenase: BZ23_1134; acetaldehyde dehydrogenase / alcohol dehydrogenase: adhE; alcohol dehydrogenase: fucO.

This pathway is Chloroalkane and chloroalkene degradation - Yersinia pseudotuberculosis 1.
KEGG pathway ypc00625
Class: Metabolism > Xenobiotics biodegradation and metabolism
